Metabolic pathways - Corynebacterium breve (part 3 of 6)
KEGG pathway cbre01100
Organism: Corynebacterium breve (Prokaryotes > Bacteria > Actinomycetota > Corynebacterium)
The steps and any description are KEGG's general ones. This genome's genes are matched to them by orthology.

## Leucine biosynthesis, 2-oxoisovalerate => 2-oxoisocaproate (module M00432, complete in this genome)
2) alpha-Isopropylmalate => (2R,3S)-3-Isopropylmalate. alpha-Isopropylmalate <=> 2-Isopropylmaleate + H2O (R03968, EC 4.2.1.33). Catalysed by 3-isopropylmalate/(R)-2-methylmalate dehydratase large subunit: leuC (QP027_04850); 3-isopropylmalate/(R)-2-methylmalate dehydratase small subunit: leuD (QP027_04855). Then: (2R,3S)-3-Isopropylmalate <=> 2-Isopropylmaleate + H2O (R04001, EC 4.2.1.33). Catalysed by 3-isopropylmalate/(R)-2-methylmalate dehydratase large subunit: leuC; 3-isopropylmalate/(R)-2-methylmalate dehydratase small subunit: leuD.
3) (2R,3S)-3-Isopropylmalate <=> 4-Methyl-2-oxopentanoate. (2R,3S)-3-Isopropylmalate + NAD+ <=> (2S)-2-Isopropyl-3-oxosuccinate + NADH + H+ (R04426, EC 1.1.1.85). Catalysed by 3-isopropylmalate dehydrogenase: QP027_04675. Then: 4-Methyl-2-oxopentanoate + CO2 <=> (2S)-2-Isopropyl-3-oxosuccinate (R01652). Non-enzymatic.

## dTDP-L-Rha biosynthesis, Glc-1P => dTDP-L-Rha (module M00793, complete in this genome)
1) D-Glucose 1-phosphate <=> dTDP-glucose. dTTP + D-Glucose 1-phosphate <=> Diphosphate + dTDP-glucose (R02328, EC 2.7.7.24). Catalysed by glucose-1-phosphate thymidylyltransferase: rfbA (QP027_00800).
2) dTDP-glucose <=> dTDP-4-oxo-6-deoxy-D-glucose. dTDP-glucose <=> dTDP-4-oxo-6-deoxy-D-glucose + H2O (R06513, EC 4.2.1.46). Catalysed by dTDP-glucose 4,6-dehydratase: rfbB (QP027_00810).
3) dTDP-4-oxo-6-deoxy-D-glucose <=> dTDP-4-dehydro-beta-L-rhamnose (R06514, EC 5.1.3.13). Catalysed by dTDP-4-dehydrorhamnose 3,5-epimerase/reductase: rfbD (QP027_00805).
4) dTDP-4-dehydro-beta-L-rhamnose <=> dTDP-L-rhamnose. dTDP-L-rhamnose + NADP+ <=> dTDP-4-dehydro-beta-L-rhamnose + NADPH + H+ (R02777, EC 1.1.1.133). Catalysed by dTDP-4-dehydrorhamnose 3,5-epimerase/reductase: rfbD.

## Lipoic acid biosynthesis, plants and bacteria, octanoyl-ACP => dihydrolipoyl-E2/H (module M00881, complete in this genome)
1) Octanoyl-[acp] <=> [Lipoyl-carrier protein E2]-N6-octanoyl-L-lysine. Octanoyl-[acp] + Lipoyl-carrier protein E2 <=> [Lipoyl-carrier protein E2]-N6-octanoyl-L-lysine + Acyl-carrier protein (R12427, EC 2.3.1.181). Catalysed by lipoyl(octanoyl) transferase: lipB (QP027_07705).
2) [Lipoyl-carrier protein E2]-N6-octanoyl-L-lysine <=> Enzyme N6-(dihydrolipoyl)lysine. [Lipoyl-carrier protein E2]-N6-octanoyl-L-lysine + [Fe-S] cluster scaffold protein carrying a [4Fe-4S]2+ cluster + 2 S-Adenosyl-L-methionine + 2 Reduced [2Fe-2S] ferredoxin + 8 H+ <=> Enzyme N6-(dihydrolipoyl)lysine + [Fe-S] cluster scaffold protein + 2 Hydrogen sulfide + 4 Fe2+ + 2 L-Methionine + 2 5'-Deoxyadenosine + 2 Oxidized [2Fe-2S] ferredoxin (R12423, EC 2.8.1.8). Catalysed by lipoyl synthase: lipA (QP027_07710).
3) From the substrate of step 1: Octanoyl-[acp] <=> [Glycine cleavage system H]-N6-octanoyl-L-lysine. Octanoyl-[acp] + Glycine cleavage system H <=> [Glycine cleavage system H]-N6-octanoyl-L-lysine + Acyl-carrier protein (R12428, EC 2.3.1.181). Catalysed by lipoyl(octanoyl) transferase: lipB.
4) [Glycine cleavage system H]-N6-octanoyl-L-lysine <=> Dihydrolipoylprotein. [Glycine cleavage system H]-N6-octanoyl-L-lysine + [Fe-S] cluster scaffold protein carrying a [4Fe-4S]2+ cluster + 2 S-Adenosyl-L-methionine + 2 Reduced [2Fe-2S] ferredoxin + 8 H+ <=> Dihydrolipoylprotein + [Fe-S] cluster scaffold protein + 2 Hydrogen sulfide + 4 Fe2+ + 2 L-Methionine + 2 5'-Deoxyadenosine + 2 Oxidized [2Fe-2S] ferredoxin (R12424, EC 2.8.1.8). Catalysed by lipoyl synthase: lipA.

## Serine biosynthesis, glycerate-3P => serine (module M00020, complete in this genome)
1) 3-Phospho-D-glycerate <=> 3-Phosphonooxypyruvate. 3-Phospho-D-glycerate + NAD+ <=> 3-Phosphonooxypyruvate + NADH + H+ (R01513, EC 1.1.1.95). Catalysed by D-3-phosphoglycerate dehydrogenase / 2-oxoglutarate reductase: serA (QP027_04655).
2) 3-Phosphonooxypyruvate <=> O-Phospho-L-serine. O-Phospho-L-serine + 2-Oxoglutarate <=> 3-Phosphonooxypyruvate + L-Glutamate (R04173, EC 2.6.1.52). Catalysed by phosphoserine aminotransferase: serC (QP027_02885).
3) O-Phospho-L-serine <=> L-Serine. O-Phospho-L-serine + H2O <=> L-Serine + Orthophosphate (R00582, EC 3.1.3.3). Catalysed by phosphoserine phosphatase: serB (QP027_09095).

## C10-C20 isoprenoid biosynthesis, bacteria (module M00364, complete in this genome)
1) Dimethylallyl diphosphate + Isopentenyl diphosphate <=> Geranyl diphosphate. Dimethylallyl diphosphate + Isopentenyl diphosphate <=> Diphosphate + Geranyl diphosphate (R01658, EC 2.5.1.1). Catalysed by geranylgeranyl diphosphate synthase, type I: QP027_07550.
2) Geranyl diphosphate + Isopentenyl diphosphate <=> trans,trans-Farnesyl diphosphate. Geranyl diphosphate + Isopentenyl diphosphate <=> Diphosphate + trans,trans-Farnesyl diphosphate (R02003, EC 2.5.1.10). Catalysed by geranylgeranyl diphosphate synthase, type I: QP027_07550.
3) trans,trans-Farnesyl diphosphate + Isopentenyl diphosphate <=> Geranylgeranyl diphosphate. trans,trans-Farnesyl diphosphate + Isopentenyl diphosphate <=> Diphosphate + Geranylgeranyl diphosphate (R02061, EC 2.5.1.29). Catalysed by geranylgeranyl diphosphate synthase, type I: QP027_07550.

## Proline biosynthesis, glutamate => proline (module M00015, complete in this genome)
1) L-Glutamate <=> L-Glutamyl 5-phosphate. ATP + L-Glutamate <=> ADP + L-Glutamyl 5-phosphate (R00239, EC 2.7.2.11). Catalysed by glutamate 5-kinase: proB (QP027_08490).
2) L-Glutamyl 5-phosphate <=> L-Glutamate 5-semialdehyde. L-Glutamate 5-semialdehyde + Orthophosphate + NADP+ <=> L-Glutamyl 5-phosphate + NADPH + H+ (R03313, EC 1.2.1.41). Catalysed by glutamate-5-semialdehyde dehydrogenase: QP027_08475.
3) L-Glutamate 5-semialdehyde <=> (S)-1-Pyrroline-5-carboxylate. L-Glutamate 5-semialdehyde <=> (S)-1-Pyrroline-5-carboxylate + H2O (R03314). Non-enzymatic.
4) (S)-1-Pyrroline-5-carboxylate <=> L-Proline. L-Proline + NADP+ <=> (S)-1-Pyrroline-5-carboxylate + NADPH + H+ (R01251, EC 1.5.1.2). Catalysed by pyrroline-5-carboxylate reductase: proC (QP027_01005).

## Pyruvate oxidation, pyruvate => acetyl-CoA (module M00307, complete in this genome)
1) Pyruvate + Thiamin diphosphate => 2-(alpha-Hydroxyethyl)thiamine diphosphate. Pyruvate + Thiamin diphosphate <=> 2-(alpha-Hydroxyethyl)thiamine diphosphate + CO2 (R00014, EC 1.2.4.1, 2.2.1.6). Catalysed by pyruvate dehydrogenase E1 component: aceE (QP027_07875); acetolactate synthase I/II/III large subunit: QP027_04625; acetolactate synthase I/III small subunit: ilvN.
2) 2-(alpha-Hydroxyethyl)thiamine diphosphate + Enzyme N6-(lipoyl)lysine <=> [Dihydrolipoyllysine-residue acetyltransferase] S-acetyldihydrolipoyllysine + Thiamin diphosphate (R03270, EC 1.2.4.1). Catalysed by pyruvate dehydrogenase E1 component: aceE.
3) [Dihydrolipoyllysine-residue acetyltransferase] S-acetyldihydrolipoyllysine => Acetyl-CoA + Enzyme N6-(dihydrolipoyl)lysine. Acetyl-CoA + Enzyme N6-(dihydrolipoyl)lysine <=> CoA + [Dihydrolipoyllysine-residue acetyltransferase] S-acetyldihydrolipoyllysine (R02569, EC 2.3.1.12). Catalysed by pyruvate dehydrogenase E2 component (dihydrolipoyllysine-residue acetyltransferase): sucB (QP027_07685).
  Alternative to steps 1-3: Pyruvate <=> Acetyl-CoA. Pyruvate + CoA + NAD+ <=> Acetyl-CoA + CO2 + NADH + H+ (R00209, EC 1.2.1.104). Catalysed by pyruvate dehydrogenase E1 component: aceE; dihydrolipoyl dehydrogenase: lpdA; pyruvate dehydrogenase E2 component (dihydrolipoyllysine-residue acetyltransferase): sucB. Alternatively: 2 Reduced ferredoxin + Acetyl-CoA + CO2 + 2 H+ <=> 2 Oxidized ferredoxin + Pyruvate + CoA (R01196, EC 1.2.7.1). Catalysed by pyruvate ferredoxin oxidoreductase alpha subunit: QP027_04945; pyruvate ferredoxin oxidoreductase beta subunit: QP027_04940; pyruvate ferredoxin oxidoreductase gamma subunit: QP027_04950.
4) Enzyme N6-(dihydrolipoyl)lysine <=> Enzyme N6-(lipoyl)lysine. Reaction R07618 (lpdA), as in step 6 of module M00009.

## Arginine biosynthesis, ornithine => arginine (module M00844, complete in this genome)
1) Carbamoyl phosphate + L-Ornithine <=> L-Citrulline. Carbamoyl phosphate + L-Ornithine <=> Orthophosphate + L-Citrulline (R01398, EC 2.1.3.3). Catalysed by ornithine carbamoyltransferase: argF (QP027_05115).
2) L-Citrulline + L-Aspartate <=> N-(L-Arginino)succinate. ATP + L-Citrulline + L-Aspartate <=> AMP + Diphosphate + N-(L-Arginino)succinate (R01954, EC 6.3.4.5). Catalysed by argininosuccinate synthase: QP027_05125.
3) N-(L-Arginino)succinate <=> L-Arginine + Fumarate. N-(L-Arginino)succinate <=> Fumarate + L-Arginine (R01086, EC 4.3.2.1). Catalysed by argininosuccinate lyase: argH (QP027_05130).

## GDP-Man biosynthesis, Fru-6P => GDP-Man (module M01000, complete in this genome)
1) D-Fructose 6-phosphate <=> D-Mannose 6-phosphate. D-Mannose 6-phosphate <=> D-Fructose 6-phosphate (R00772, EC 5.3.1.8). Catalysed by mannose-6-phosphate isomerase: manA (QP027_02345).
2) D-Mannose 6-phosphate <=> D-Mannose 1-phosphate (R01818, EC 5.4.2.8). Catalysed by phosphomannomutase: QP027_02335.
3) D-Mannose 1-phosphate <=> GDP-mannose. GTP + D-Mannose 1-phosphate <=> Diphosphate + GDP-mannose (R00885, EC 2.7.7.13). Catalysed by mannose-1-phosphate guanylyltransferase: QP027_02315.

## Cysteine biosynthesis, serine => cysteine (module M00021, complete in this genome)
1) L-Serine <=> O-Acetyl-L-serine. L-Serine + Acetyl-CoA <=> O-Acetyl-L-serine + CoA (R00586, EC 2.3.1.30). Catalysed by serine O-acetyltransferase: cysE (QP027_09240).
2) O-Acetyl-L-serine + Hydrogen sulfide <=> L-Cysteine. O-Acetyl-L-serine + Hydrogen sulfide <=> L-Cysteine + Acetate (R00897, EC 2.5.1.47). Catalysed by cysteine synthase: cysK (QP027_09235).

## Phosphate acetyltransferase-acetate kinase pathway, acetyl-CoA => acetate (module M00579, complete in this genome)
1) Acetyl-CoA <=> Acetyl phosphate. Acetyl-CoA + Orthophosphate <=> CoA + Acetyl phosphate (R00230, EC 2.3.1.8). Catalysed by phosphate acetyltransferase: pta (QP027_09940).
2) Acetyl phosphate <=> Acetate. ATP + Acetate <=> ADP + Acetyl phosphate (R00315, EC 2.7.2.1). Catalysed by acetate kinase: QP027_09935.

## UDP-Galf biosynthesis, UDP-Glc => UDP-Galf (module M01004, complete in this genome)
1) UDP-glucose <=> UDP-alpha-D-galactose (R00291, EC 5.1.3.2). Catalysed by UDP-glucose 4-epimerase: QP027_00775, galE (QP027_06385).
2) UDP-alpha-D-galactose <=> UDP-alpha-D-galactofuranose (R00505, EC 5.4.99.9). Catalysed by UDP-galactopyranose mutase: glf (QP027_10510).

## Heme biosynthesis, plants and bacteria, glutamate => heme (module M00121, partly present)
1) L-Glutamate <=> L-Glutamyl-tRNA(Glu). tRNA(Glu) + L-Glutamate + ATP <=> L-Glutamyl-tRNA(Glu) + Diphosphate + AMP (R05578, EC 6.1.1.17). Catalysed by glutamyl-tRNA synthetase: gluQRS (QP027_00405), gltX (QP027_04705).
2) L-Glutamyl-tRNA(Glu) <=> (S)-4-Amino-5-oxopentanoate. Reaction R04109 (QP027_01030), as in step 1 of module M00926.
3) (S)-4-Amino-5-oxopentanoate <=> 5-Aminolevulinate. Reaction R02272 (hemL), as in step 2 of module M00926.
4) 5-Aminolevulinate <=> Porphobilinogen. Reaction R00036 (hemB), as in step 3 of module M00926.
5) Porphobilinogen <=> Hydroxymethylbilane. Reaction R00084 (hemC), as in step 4 of module M00926.
6) Hydroxymethylbilane <=> Uroporphyrinogen III. Reaction R03165 (QP027_01045), as in step 5 of module M00926.
7) Uroporphyrinogen III <=> Coproporphyrinogen III. Reaction R03197 (hemE), as in step 6 of module M00926.
8) Coproporphyrinogen III <=> Protoporphyrinogen IX. Reaction R03220 or R06895. No gene is listed for this step.
9) Protoporphyrinogen IX <=> Protoporphyrin. Protoporphyrinogen IX + 3 Oxygen <=> Protoporphyrin + 3 Hydrogen peroxide (R03222, EC 1.3.3.4). Catalysed by protoporphyrinogen/coproporphyrinogen III oxidase: QP027_01085.
10) Protoporphyrin <=> Heme. Protoporphyrin + Fe2+ <=> Heme + 2 H+ (R00310, EC 4.98.1.1). Catalysed by protoporphyrin/coproporphyrin ferrochelatase: QP027_05655.

## Riboflavin biosynthesis, plants and bacteria, GTP => riboflavin/FMN/FAD (module M00125, partly present)
1) GTP <=> 2,5-Diamino-6-(5-phospho-D-ribosylamino)pyrimidin-4(3H)-one. GTP + 4 H2O <=> Formate + 2,5-Diamino-6-(5-phospho-D-ribosylamino)pyrimidin-4(3H)-one + 2 Orthophosphate (R00425, EC 3.5.4.25). Catalysed by 3,4-dihydroxy 2-butanone 4-phosphate synthase / GTP cyclohydrolase II: QP027_05855.
2) 2,5-Diamino-6-(5-phospho-D-ribosylamino)pyrimidin-4(3H)-one <=> 5-Amino-6-(5'-phosphoribosylamino)uracil. 2,5-Diamino-6-(5-phospho-D-ribosylamino)pyrimidin-4(3H)-one + H2O <=> 5-Amino-6-(5'-phosphoribosylamino)uracil + Ammonia (R03459, EC 3.5.4.26). Catalysed by diaminohydroxyphosphoribosylaminopyrimidine deaminase / 5-amino-6-(5-phosphoribosylamino)uracil reductase: ribD (QP027_05865).
3) 5-Amino-6-(5'-phosphoribosylamino)uracil <=> 5-Amino-6-(5'-phospho-D-ribitylamino)uracil. 5-Amino-6-(5'-phospho-D-ribitylamino)uracil + NADP+ <=> 5-Amino-6-(5'-phosphoribosylamino)uracil + NADPH + H+ (R03458, EC 1.1.1.193). Catalysed by diaminohydroxyphosphoribosylaminopyrimidine deaminase / 5-amino-6-(5-phosphoribosylamino)uracil reductase: ribD.
4) 5-Amino-6-(5'-phospho-D-ribitylamino)uracil <=> 5-Amino-6-(1-D-ribitylamino)uracil. Reaction R07280. No gene is listed for this step.
5) New starting compound: D-Ribulose 5-phosphate <=> L-3,4-Dihydroxybutan-2-one 4-phosphate. D-Ribulose 5-phosphate <=> L-3,4-Dihydroxybutan-2-one 4-phosphate + Formate (R07281, EC 4.1.99.12). Catalysed by 3,4-dihydroxy 2-butanone 4-phosphate synthase / GTP cyclohydrolase II: QP027_05855.
6) 5-Amino-6-(1-D-ribitylamino)uracil + L-3,4-Dihydroxybutan-2-one 4-phosphate <=> 6,7-Dimethyl-8-(D-ribityl)lumazine. 5-Amino-6-(1-D-ribitylamino)uracil + L-3,4-Dihydroxybutan-2-one 4-phosphate <=> 6,7-Dimethyl-8-(D-ribityl)lumazine + 2 H2O + Orthophosphate (R04457, EC 2.5.1.78). Catalysed by 6,7-dimethyl-8-ribityllumazine synthase: ribH (QP027_05850).
7) 6,7-Dimethyl-8-(D-ribityl)lumazine <=> Riboflavin. 2 6,7-Dimethyl-8-(D-ribityl)lumazine <=> Riboflavin + 5-Amino-6-(1-D-ribitylamino)uracil (R00066, EC 2.5.1.9). Catalysed by riboflavin synthase: QP027_05860.
8) Riboflavin <=> FMN. ATP + Riboflavin <=> ADP + FMN (R00549, EC 2.7.1.26). Catalysed by riboflavin kinase / FMN adenylyltransferase: QP027_06715.
9) FMN <=> FAD. ATP + FMN <=> Diphosphate + FAD (R00161, EC 2.7.7.2). Catalysed by riboflavin kinase / FMN adenylyltransferase: QP027_06715.

## Lysine biosynthesis, succinyl-DAP pathway, aspartate => lysine (module M00016, partly present)
1) L-Aspartate <=> 4-Phospho-L-aspartate. Reaction R00480 (QP027_00495), as in step 1 of module M00017.
2) 4-Phospho-L-aspartate <=> L-Aspartate 4-semialdehyde. Reaction R02291 (QP027_00500), as in step 2 of module M00017.
3) L-Aspartate 4-semialdehyde <=> (2S,4S)-4-Hydroxy-2,3,4,5-tetrahydrodipicolinate. Reaction R10147 (dapA), as in step 3 of module M00526.
4) (2S,4S)-4-Hydroxy-2,3,4,5-tetrahydrodipicolinate <=> 2,3,4,5-Tetrahydrodipicolinate. Reaction R04198 (dapB), as in step 4 of module M00526. Alternatively: Reaction R04199 (dapB), as in step 4 of module M00526.
5) 2,3,4,5-Tetrahydrodipicolinate <=> N-Succinyl-2-L-amino-6-oxoheptanedioate. Succinyl-CoA + 2,3,4,5-Tetrahydrodipicolinate + H2O <=> CoA + N-Succinyl-2-L-amino-6-oxoheptanedioate (R04365, EC 2.3.1.117). Catalysed by 2,3,4,5-tetrahydropyridine-2,6-dicarboxylate N-succinyltransferase: dapD (QP027_03975), QP027_03990.
6) N-Succinyl-2-L-amino-6-oxoheptanedioate <=> N-Succinyl-LL-2,6-diaminoheptanedioate. N-Succinyl-LL-2,6-diaminoheptanedioate + 2-Oxoglutarate <=> N-Succinyl-2-L-amino-6-oxoheptanedioate + L-Glutamate (R04475, EC 2.6.1.17). Catalysed by acetylornithine/N-succinyldiaminopimelate aminotransferase: QP027_05110; N-succinyldiaminopimelate aminotransferase: QP027_02805.
7) N-Succinyl-LL-2,6-diaminoheptanedioate <=> LL-2,6-Diaminoheptanedioate. Reaction R02734. No gene is listed for this step.
8) LL-2,6-Diaminoheptanedioate <=> meso-2,6-Diaminoheptanedioate. Reaction R02735. No gene is listed for this step.
9) meso-2,6-Diaminoheptanedioate <=> L-Lysine. Reaction R00451 (lysA), as in step 7 of module M00526.

## Menaquinone biosynthesis, chorismate (+ polyprenyl-PP) => menaquinol (module M00116, partly present)
1) Chorismate <=> Isochorismate (R01717, EC 5.4.4.2). Catalysed by isochorismate synthase: QP027_04700.
2) Isochorismate <=> 2-Succinyl-5-enolpyruvyl-6-hydroxy-3-cyclohexene-1-carboxylate. Isochorismate + 2-Oxoglutarate <=> 2-Succinyl-5-enolpyruvyl-6-hydroxy-3-cyclohexene-1-carboxylate + CO2 (R08165, EC 2.2.1.9). Catalysed by 2-succinyl-5-enolpyruvyl-6-hydroxy-3-cyclohexene-1-carboxylate synthase: menD (QP027_01190).
3) 2-Succinyl-5-enolpyruvyl-6-hydroxy-3-cyclohexene-1-carboxylate <=> (1R,6R)-6-Hydroxy-2-succinylcyclohexa-2,4-diene-1-carboxylate. Reaction R08166. No gene is listed for this step.
4) (1R,6R)-6-Hydroxy-2-succinylcyclohexa-2,4-diene-1-carboxylate <=> 2-Succinylbenzoate. 2-Succinylbenzoate + H2O <=> (1R,6R)-6-Hydroxy-2-succinylcyclohexa-2,4-diene-1-carboxylate (R04031, EC 4.2.1.113). Catalysed by o-succinylbenzoate synthase: QP027_01180.
5) 2-Succinylbenzoate <=> 2-Succinylbenzoyl-CoA. ATP + 2-Succinylbenzoate + CoA <=> AMP + Diphosphate + 2-Succinylbenzoyl-CoA (R04030, EC 6.2.1.26). Catalysed by o-succinylbenzoate---CoA ligase: menE (QP027_01160).
6) 2-Succinylbenzoyl-CoA <=> 1,4-Dihydroxy-2-naphthoyl-CoA. 2-Succinylbenzoyl-CoA <=> 1,4-Dihydroxy-2-naphthoyl-CoA + H2O (R07263, EC 4.1.3.36). Catalysed by naphthoate synthase: QP027_01175.
7) 1,4-Dihydroxy-2-naphthoyl-CoA <=> 1,4-Dihydroxy-2-naphthoate. Reaction R07262. No gene is listed for this step.
8) 1,4-Dihydroxy-2-naphthoate + all-trans-Polyprenyl diphosphate <=> Demethylmenaquinol. all-trans-Polyprenyl diphosphate + 1,4-Dihydroxy-2-naphthoate <=> Demethylmenaquinol + Diphosphate + CO2 (R10757, EC 2.5.1.74). Catalysed by 1,4-dihydroxy-2-naphthoate polyprenyltransferase: QP027_01150.
9) Demethylmenaquinol <=> Menaquinol. Demethylmenaquinol + S-Adenosyl-L-methionine <=> Menaquinol + S-Adenosyl-L-homocysteine (R09736, EC 2.1.1.163). Catalysed by demethylmenaquinone methyltransferase / 2-methoxy-6-polyprenyl-1,4-benzoquinol methylase: QP027_01210.

## Shikimate pathway, phosphoenolpyruvate + erythrose-4P => chorismate (module M00022, partly present)
1) Phosphoenolpyruvate + D-Erythrose 4-phosphate <=> 2-Dehydro-3-deoxy-D-arabino-heptonate 7-phosphate. Phosphoenolpyruvate + D-Erythrose 4-phosphate + H2O <=> 2-Dehydro-3-deoxy-D-arabino-heptonate 7-phosphate + Orthophosphate (R01826, EC 2.5.1.54). Catalysed by 3-deoxy-7-phosphoheptulonate synthase: QP027_03640, QP027_07570.
2) 2-Dehydro-3-deoxy-D-arabino-heptonate 7-phosphate <=> 3-Dehydroquinate. 2-Dehydro-3-deoxy-D-arabino-heptonate 7-phosphate <=> 3-Dehydroquinate + Orthophosphate (R03083, EC 4.2.3.4). Catalysed by 3-dehydroquinate synthase: aroB (QP027_05990).
3) 3-Dehydroquinate <=> 3-Dehydroshikimate. 3-Dehydroquinate <=> 3-Dehydroshikimate + H2O (R03084, EC 4.2.1.10). Catalysed by 3-dehydroquinate dehydratase II: aroQ (QP027_05985).
4) 3-Dehydroshikimate <=> Shikimate. Reaction R02413. No gene is listed for this step.
5) Shikimate <=> Shikimate 3-phosphate. ATP + Shikimate <=> ADP + Shikimate 3-phosphate (R02412, EC 2.7.1.71). Catalysed by shikimate kinase: QP027_05995.
6) Shikimate 3-phosphate <=> 5-O-(1-Carboxyvinyl)-3-phosphoshikimate. Phosphoenolpyruvate + Shikimate 3-phosphate <=> Orthophosphate + 5-O-(1-Carboxyvinyl)-3-phosphoshikimate (R03460, EC 2.5.1.19). Catalysed by 3-phosphoshikimate 1-carboxyvinyltransferase: aroA (QP027_02430).
7) 5-O-(1-Carboxyvinyl)-3-phosphoshikimate <=> Chorismate. 5-O-(1-Carboxyvinyl)-3-phosphoshikimate <=> Chorismate + Orthophosphate (R01714, EC 4.2.3.5). Catalysed by chorismate synthase: aroC (QP027_06000).

## De novo pyrimidine biosynthesis, glutamine (+ PRPP) => UMP (module M00051, partly present)
1) L-Glutamine <=> Carbamoyl phosphate. 2 ATP + L-Glutamine + HCO3- + H2O <=> 2 ADP + Orthophosphate + L-Glutamate + Carbamoyl phosphate (R00575, EC 6.3.5.5). Catalysed by carbamoyl-phosphate synthase large subunit: carB (QP027_05925); carbamoyl-phosphate synthase small subunit: carA (QP027_05930).
2) Carbamoyl phosphate <=> N-Carbamoyl-L-aspartate. Carbamoyl phosphate + L-Aspartate <=> Orthophosphate + N-Carbamoyl-L-aspartate (R01397, EC 2.1.3.2). Catalysed by aspartate carbamoyltransferase catalytic subunit: QP027_05940.
3) N-Carbamoyl-L-aspartate <=> (S)-Dihydroorotate. (S)-Dihydroorotate + H2O <=> N-Carbamoyl-L-aspartate (R01993, EC 3.5.2.3). Catalysed by dihydroorotase: QP027_05935.
4) (S)-Dihydroorotate <=> Orotate. (S)-Dihydroorotate + Quinone <=> Orotate + Hydroquinone (R01868, EC 1.3.5.2). Catalysed by dihydroorotate dehydrogenase: QP027_05600.
5) Orotate + 5-Phospho-alpha-D-ribose 1-diphosphate <=> Orotidine 5'-phosphate. Orotidine 5'-phosphate + Diphosphate <=> Orotate + 5-Phospho-alpha-D-ribose 1-diphosphate (R01870, EC 2.4.2.10). Catalysed by orotate phosphoribosyltransferase: pyrE (QP027_10005).
6) Orotidine 5'-phosphate <=> UMP. Orotidine 5'-phosphate <=> UMP + CO2 (R00965, EC 4.1.1.23). Catalysed by orotidine-5'-phosphate decarboxylase: pyrF (QP027_05920).

## Mycolic acid biosynthesis, meromycolic acid + alpha-carboxyacyl-CoA + trehalose => TMM => TDM/mAGP/GMM (module M00887, partly present)
1) Very-long-chain acyl-CoA <=> Very-long-chain alpha-carboxyacyl-CoA. ATP + Very-long-chain acyl-CoA + HCO3- <=> ADP + Orthophosphate + Very-long-chain alpha-carboxyacyl-CoA (R13256, EC 6.4.1.-). Catalysed by acetyl-CoA/propionyl-CoA/long-chain acyl-CoA carboxylase, biotin carboxylase, biotin carboxyl carrier protein: QP027_02125, QP027_03055; long-chain acyl-CoA carboxylase carboxyl transferase subunit: QP027_10435; propionyl-CoA/long-chain acyl-CoA carboxylase carboxyl transferase subunit: QP027_02165, QP027_02240; acyl-CoA carboxylase epsilon subunit: QP027_02160.
2) New starting compound: Meromycolic acid <=> Meromycoloyl-[acp Pks13]. ATP + Meromycolic acid + Acyl-carrier protein <=> AMP + Diphosphate + Meromycoloyl-[acp Pks13] (R13274, EC 6.2.1.-). Catalysed by fatty acyl-AMP ligase FadD32: QP027_10450.
3) Meromycoloyl-[acp Pks13] + Very-long-chain alpha-carboxyacyl-CoA + alpha,alpha-Trehalose <=> Trehalose mycolic-beta-ketoester. Reaction R13275. No gene is listed for this step.
4) Trehalose mycolic-beta-ketoester <=> Trehalose monomycolate. Trehalose monomycolate + NADP+ <=> Trehalose mycolic-beta-ketoester + NADPH + H+ (R13276). Catalysed by mycolic acid reductase: cmrA (QP027_08850).
5) Trehalose monomycolate <=> Trehalose dimycolate. 2 Trehalose monomycolate <=> alpha,alpha-Trehalose + Trehalose dimycolate (R13277, EC 2.3.1.122). Catalysed by diacylglycerol O-acyltransferase / trehalose O-mycolyltransferase / mycolyltransferase Ag85: QP027_10470.
6) From the product of step 4: Trehalose monomycolate <=> mAGP. Trehalose monomycolate + AGP <=> alpha,alpha-Trehalose + mAGP (R13278, EC 2.3.1.-). Catalysed by diacylglycerol O-acyltransferase / trehalose O-mycolyltransferase / mycolyltransferase Ag85: QP027_10470.
7) From the product of step 4: Trehalose monomycolate + D-Glucose <=> Glucose monomycolate. Trehalose monomycolate + D-Glucose <=> alpha,alpha-Trehalose + Glucose monomycolate (R13280, EC 2.3.1.-). Catalysed by diacylglycerol O-acyltransferase / trehalose O-mycolyltransferase / mycolyltransferase Ag85: QP027_10470.

## Tryptophan biosynthesis, chorismate => tryptophan (module M00023, partly present)
1) Chorismate <=> Anthranilate. Chorismate + Ammonia <=> Anthranilate + Pyruvate + H2O (R00985, EC 4.1.3.27). Catalysed by anthranilate synthase component I: QP027_11350; anthranilate synthase component II: QP027_11355. Alternatively: Chorismate + L-Glutamine <=> Anthranilate + Pyruvate + L-Glutamate (R00986, EC 4.1.3.27). Catalysed by anthranilate synthase component I: QP027_11350; anthranilate synthase component II: QP027_11355.
2) Anthranilate <=> N-(5-Phospho-D-ribosyl)anthranilate. Reaction R01073. No gene is listed for this step.
3) N-(5-Phospho-D-ribosyl)anthranilate <=> 1-(2-Carboxyphenylamino)-1-deoxy-D-ribulose 5-phosphate (R03509, EC 5.3.1.24). Catalysed by indole-3-glycerol phosphate synthase / phosphoribosylanthranilate isomerase: trpCF (QP027_11365); phosphoribosyl isomerase A: priA.
4) 1-(2-Carboxyphenylamino)-1-deoxy-D-ribulose 5-phosphate <=> Indoleglycerol phosphate. 1-(2-Carboxyphenylamino)-1-deoxy-D-ribulose 5-phosphate <=> Indoleglycerol phosphate + CO2 + H2O (R03508, EC 4.1.1.48). Catalysed by indole-3-glycerol phosphate synthase: QP027_07225; indole-3-glycerol phosphate synthase / phosphoribosylanthranilate isomerase: trpCF.
5) Indoleglycerol phosphate <=> L-Tryptophan. L-Serine + Indoleglycerol phosphate <=> L-Tryptophan + D-Glyceraldehyde 3-phosphate + H2O (R02722, EC 4.2.1.20). Catalysed by tryptophan synthase alpha chain: trpA (QP027_11375); tryptophan synthase beta chain: trpB (QP027_02170), trpB (QP027_11370).

## Trehalose biosynthesis, D-glucose-1P => trehalose (module M00565, partly present)
1) D-Glucose 1-phosphate <=> ADP-glucose. ATP + D-Glucose 1-phosphate <=> Diphosphate + ADP-glucose (R00948, EC 2.7.7.27). Catalysed by glucose-1-phosphate adenylyltransferase: glgC (QP027_04035).
2) ADP-glucose <=> Amylose. Reaction R02421. No gene is listed for this step.
3) Amylose <=> Starch (R02110, EC 2.4.1.18). Catalysed by 1,4-alpha-glucan branching enzyme: glgB (QP027_04435).
4) Starch <=> Maltodextrin. Starch + n H2O <=> (n+1) Maltodextrin (R11261, EC 3.2.1.68). Catalysed by isoamylase: glgX (QP027_07305).
5) Maltodextrin <=> 1-alpha-D-[(1->4)-alpha-D-Glucosyl](n-1)-alpha-D-glucopyranoside (R01824, EC 5.4.99.15). Catalysed by (1->4)-alpha-D-glucan 1-alpha-D-glucosylmutase: treY (QP027_07320).
6) 1-alpha-D-[(1->4)-alpha-D-Glucosyl](n-1)-alpha-D-glucopyranoside <=> alpha,alpha-Trehalose. 1-alpha-D-[(1->4)-alpha-D-Glucosyl](n-1)-alpha-D-glucopyranoside + H2O <=> alpha,alpha-Trehalose + Maltodextrin (R11256, EC 3.2.1.141). Catalysed by maltooligosyltrehalose trehalohydrolase: treZ (QP027_07345).

## NAD biosynthesis, aspartate => quinolinate => NAD (module M00115, partly present)
1) L-Aspartate <=> Iminoaspartate. Reaction R00481 or R07410 or R07407. No gene is listed for this step.
2) Iminoaspartate <=> Quinolinate. Quinolinate + 2 H2O + Orthophosphate <=> Iminoaspartate + Glycerone phosphate (R04292, EC 2.5.1.72). Catalysed by quinolinate synthase: nadA (QP027_01465).
3) Quinolinate <=> Nicotinate D-ribonucleotide. Nicotinate D-ribonucleotide + Diphosphate + CO2 <=> Quinolinate + 5-Phospho-alpha-D-ribose 1-diphosphate (R03348, EC 2.4.2.19). Catalysed by nicotinate-nucleotide pyrophosphorylase (carboxylating): nadC (QP027_08005).
4) Nicotinate D-ribonucleotide <=> Deamino-NAD+. ATP + Nicotinate D-ribonucleotide <=> Diphosphate + Deamino-NAD+ (R03005, EC 2.7.7.18). Catalysed by nicotinate-nucleotide adenylyltransferase: nadD (QP027_08470).
5) Deamino-NAD+ <=> NAD+. ATP + Deamino-NAD+ + Ammonia <=> AMP + Diphosphate + NAD+ (R00189, EC 6.3.1.5). Catalysed by NAD+ synthase: nadE (QP027_09140).

## Pantothenate biosynthesis, valine/L-aspartate => pantothenate (module M00119, partly present)
1) L-Valine <=> 3-Methyl-2-oxobutanoic acid. Reaction R01214 (QP027_07665), as in step 5 of module M00019.
2) 3-Methyl-2-oxobutanoic acid <=> 2-Dehydropantoate. 5,10-Methylenetetrahydrofolate + 3-Methyl-2-oxobutanoic acid + H2O <=> Tetrahydrofolate + 2-Dehydropantoate (R01226, EC 2.1.2.11). Catalysed by 3-methyl-2-oxobutanoate hydroxymethyltransferase: panB (QP027_11120).
3) 2-Dehydropantoate <=> (R)-Pantoate. (R)-Pantoate + NADP+ <=> 2-Dehydropantoate + NADPH + H+ (R02472, EC 1.1.1.169). Catalysed by 2-dehydropantoate 2-reductase: QP027_03885.
4) New starting compound: L-Aspartate <=> beta-Alanine. Reaction R00489. No gene is listed for this step.
5) (R)-Pantoate + beta-Alanine <=> Pantothenate. ATP + (R)-Pantoate + beta-Alanine <=> AMP + Diphosphate + Pantothenate (R02473, EC 6.3.2.1). Catalysed by pantoate--beta-alanine ligase: QP027_09680, panC (QP027_11115).

## Fatty acid biosynthesis, initiation (module M00082, partly present)
1) Acetyl-CoA <=> Malonyl-CoA. ATP + Acetyl-CoA + HCO3- <=> ADP + Orthophosphate + Malonyl-CoA (R00742, EC 6.4.1.2). Catalysed by acetyl-CoA/propionyl-CoA/long-chain acyl-CoA carboxylase, biotin carboxylase, biotin carboxyl carrier protein: QP027_02125, QP027_03055.
2) Malonyl-CoA <=> Malonyl-[acyl-carrier protein]. Malonyl-CoA + Acyl-carrier protein <=> CoA + Malonyl-[acyl-carrier protein] (R01626, EC 2.3.1.-). Catalysed by fatty acid synthase, bacteria type: QP027_00925, QP027_08970.
3) From the substrate of step 1: Acetyl-CoA <=> Acetyl-[acyl-carrier protein]. Acetyl-CoA + Acyl-carrier protein <=> CoA + Acetyl-[acyl-carrier protein] (R01624, EC 2.3.1.-). Catalysed by fatty acid synthase, bacteria type: QP027_00925, QP027_08970.
4) Acetyl-[acyl-carrier protein] + Malonyl-[acyl-carrier protein] <=> Acetoacetyl-[acp]. Reaction R04355 (QP027_00925, QP027_08970), as in step 1 of module M00083.

## Molybdenum cofactor biosynthesis, GTP => molybdenum cofactor (module M00880, partly present)
1) GTP <=> (8S)-3',8-Cyclo-7,8-dihydroguanosine 5'-triphosphate. GTP + S-Adenosyl-L-methionine + Reduced acceptor <=> (8S)-3',8-Cyclo-7,8-dihydroguanosine 5'-triphosphate + 5'-Deoxyadenosine + L-Methionine + Acceptor (R09394, EC 4.1.99.22). Catalysed by GTP 3',8-cyclase: moaA (QP027_04330).
2) (8S)-3',8-Cyclo-7,8-dihydroguanosine 5'-triphosphate <=> Precursor Z. (8S)-3',8-Cyclo-7,8-dihydroguanosine 5'-triphosphate + H2O <=> Precursor Z + Diphosphate (R11372, EC 4.6.1.17). Catalysed by cyclic pyranopterin monophosphate synthase: moaC (QP027_04320).
3) Precursor Z <=> Molybdopterin. Precursor Z + 2 Thiocarboxy-[sulfur-carrier protein] <=> Molybdopterin + 2 Sulfur-carrier protein (R09395, EC 2.8.1.12). Catalysed by molybdopterin synthase catalytic subunit: QP027_00295.
